AGORA2 Lactobacillus plantarum subsp plantarum ST III: Exchange/demand reaction
Organism: Lactobacillus plantarum subsp plantarum ST III
189 reactions and 120 genes.
Reactions are grouped by the subsystem they have in other AGORA2 strains.

1. Demand for ATP, Cytosolic (DM_atp_c_)
   ATP + H2O → ADP + H+ + phosphate  (cytoplasm)

2. DNA replication (dreplication)
   → DNA replication  (cytoplasm)
   Genes: (LPST_RS07895 or WP_003645983.1) and LPST_RS07600 and LPST_RS06475 and LPST_RS04580 and LPST_RS06550 and (gyrB or LPST_RS00025) and (LPST_RS07635 or LPST_RS08170) and LPST_RS07550 and (LPST_RS00005 or dnaA) and LPST_RS02640 and LPST_RS07395 and (ssb or LPST_RS00040 or WP_011102290.1) and (topA or LPST_RS07435) and LPST_RS08775 and LPST_RS06045 and LPST_RS07400 and unknown gene and (WP_044432746.1 or LPST_RS00030) and LPST_RS00010 and LPST_RS04575 and LPST_RS02670 and unknown gene and LPST_RS07595

3. Protein biosynthesis (pbiosynthesis)
   → Protein biosynthesis  (cytoplasm)
   Genes: LPST_RS09530 and LPST_RS04215 and LPST_RS04600 and LPST_RS04220 and LPST_RS02030 and (LPST_RS07000 or LPST_RS03835) and LPST_RS07905 and LPST_RS04130 and LPST_RS00035 and LPST_RS09745 and LPST_RS04165 and LPST_RS06570 and LPST_RS08770 and unknown gene and LPST_RS06365 and LPST_RS04115 and LPST_RS04225 and LPST_RS04120 and LPST_RS06065 and LPST_RS06515 and (LPST_RS04045 or LPST_RS01990) and LPST_RS04595 and LPST_RS04175 and LPST_RS07980 and LPST_RS04190 and LPST_RS07900 and LPST_RS04140 and LPST_RS11605 and LPST_RS05395 and LPST_RS06050 and LPST_RS04195 and LPST_RS04320 and LPST_RS06590 and LPST_RS02580 and LPST_RS02555 and unknown gene and LPST_RS04250 and (LPST_RS02205 or WP_013355211.1) and LPST_RS02530 and LPST_RS06060 and LPST_RS01775 and LPST_RS01865 and LPST_RS04170 and LPST_RS04135 and LPST_RS07975 and LPST_RS09700 and LPST_RS04260 and LPST_RS06225 and LPST_RS08210 and LPST_RS02590 and LPST_RS05655 and LPST_RS04150 and LPST_RS04245 and LPST_RS07940 and LPST_RS08765 and LPST_RS09020 and LPST_RS02585 and LPST_RS04590 and LPST_RS04200 and LPST_RS04160 and LPST_RS02525 and LPST_RS04315 and LPST_RS04180 and LPST_RS00045 and (LPST_RS06480 or WP_003644319.1) and LPST_RS06230 and LPST_RS09135 and LPST_RS00055 and LPST_RS04145 and unknown gene and LPST_RS04155 and LPST_RS04205 and LPST_RS04210 and LPST_RS06375 and unknown gene and LPST_RS04185 and LPST_RS02230

4. RNA transcription (rtranscription)
   → RNA transcription  (cytoplasm)
   Genes: LPST_RS06545 and LPST_RS04255 and (LPST_RS15295 or LPST_RS04100) and LPST_RS07530 and (LPST_RS07890 or rpoD) and LPST_RS00160 and LPST_RS04105 and (rnpA or LPST_RS15100) and LPST_RS06585 and unknown gene and LPST_RS08160 and unknown gene and LPST_RS00155

Boundary reactions, cytoplasm, leaves the system: 2-(Hydroxymethyl)phenol; 4-Hydroxy-benzyl alcohol; 5-deoxyribose; 5-Methylthio-D-ribose; glycolaldehyde; Hydroquinone; Sodium; teichuronic acid (GlcA + GalNac, 45 repeating unit).

Boundary reactions, cytoplasm, both ways: 4,5-dihydroxy-2,3-pentanedione; Produced biomass; Peptidoglycan polymer (n-1 subunits).

Boundary reactions, extracellular, both ways: (3,4-dihydroxyphenyl)acetate; 3-Hydroxyphenylacetate; 4-Aminobenzoate; 4-Amino-5-hydroxymethyl-2-methylpyrimidine; 5-Methyltetrahydrofolate; 7-Aminoclonazepam; chenodeoxycholate; lithocholate; taurolithocholate; glycolithocholate; L-cysteate(1-); Glycodeoxycholic Acid; Acetate; Acetaldehyde; N-acetyl-D-glucosamine; Adenine; 2-Oxoglutarate; D-alanine; L-alanine; L-alanyl-L-aspartate; L-alanyl-L-glutamine; L-alanyl-L-glutamate; L-alanylglycine; L-alanyl-L-histidine; L-alanyl-L-leucine; L-alanyl-L-threonine; Allantoin; 7-Amino Nitrozepam; L-arabinose; Arbutin; L-arginine; Arsenobetaine; L-asparagine; Biotin; butanesulfonate; benzoate; Benzamide; calcium(2+); Cadmium; cellobiose; L-cysteinylglycine; Chloramphenicol; Choline; Cholate; Choline sulfate; Chloride; Carbon dioxide; Co2+; L-Carnitine; cytosine; crotonobetaine; Cu2+; L-cysteine; Clonazepam; deoxycholic acid; Dextrin; glycochenodeoxycholate; 1,4-Dihydroxy-2-naphthoate; 2-deoxy-D-ribose; ethanesulfonate; Ethanol; Fe2+; Fe3+; Ferrichrome; Folate; Formate; D-Fructose; D-Galactose; galactitol; D-Glucosamine; gamma-butyrobetaine; glycocholate; D-glucose; D-gluconate; L-glutamine; L-glutamate; Glycine; Glycyl-L-asparagine; Glycyl-L-aspartate; glycine betaine; Glycerol; Glycerol 3-phosphate; Gly-Cys; Glycyl-L-glutamine; Glycyl-L-glutamate; Glycylleucine; Glycyl-L-methionine; Glycylphenylalanine; Glycylproline; Glycyl-L-tyrosine; proton; Water; Hydrogen sulfide; hexanesulfonate; Hg2+; L-histidine; Hypoxanthine; L-isoleucine; Isethionic acid; potassium; Kestose (2 fru, 1 glc inulin-type fructo-oligosaccharide); Kestopentaose (4 fru, 1 glc inulin-type fructo-oligosaccharide); Kestotetraose (3 fru, 1 glc inulin-type fructo-oligosaccharide); D-lactate; L-lactate; Lactulose; Lactose; L-leucine; L-lysine; L-malate; Maltose; Maltohexaose; maltotriose; D-Mannose; mannotriose (beta-1,4); Melibiose; D-Methionine; L-methionine; L-methionyl-L-alanine; L-methionine-R-sulfoxide; L-Methionine Sulfoxide; magnesium; Mn2+; D-Mannitol; 3-(n-Morpholino)Propanesulfonic Acid; Menaquinone 7; methanesulfonate; Sodium; Nicotinate; Nitrosochloramphenicol; Ammonium; NMN; Nitrate; Nitrazepam, Benzalin, Neozepam; O2; Lead; L-phenylalanine; Protoheme; hydrogenphosphate; (R)-Pantothenate; L-proline; Putrescine; Pyridoxamine; Pyridoxal; Pyridoxine; Ubiquinone-8; D-ribose; Riboflavin; Salicin; D-glucitol.

Boundary reactions, extracellular, both ways: D-serine; L-serine; sulfate; Spermidine; Stachyose; Succinate; Sucrose; sulfoacetate; Taurine; taurocholate; taurochenodeoxycholate; Taurodeoxycholic acid; 5,6,7,8-Tetrahydrofolate; Thiamin; L-threonine; Trehalose; L-tryptophan; L-tyrosine; uracil; L-valine; Xanthine; aldehydo-D-xylose; Xylooligosaccharide, xylotetraose; Zinc.

Genes: LPST_RS07895, WP_003645983.1, LPST_RS07600, LPST_RS06475, LPST_RS04580, LPST_RS06550, gyrB, LPST_RS00025, LPST_RS07635, LPST_RS08170, LPST_RS07550, LPST_RS00005, dnaA, LPST_RS02640, LPST_RS07395, ssb, LPST_RS00040, WP_011102290.1, topA, LPST_RS07435, LPST_RS08775, LPST_RS06045, LPST_RS07400, WP_044432746.1, LPST_RS00030, LPST_RS00010, LPST_RS04575, LPST_RS02670, LPST_RS07595, LPST_RS09530, LPST_RS04215, LPST_RS04600, LPST_RS04220, LPST_RS02030, LPST_RS07000, LPST_RS03835, LPST_RS07905, LPST_RS04130, LPST_RS00035, LPST_RS09745, LPST_RS04165, LPST_RS06570, LPST_RS08770, LPST_RS06365, LPST_RS04115, LPST_RS04225, LPST_RS04120, LPST_RS06065, LPST_RS06515, LPST_RS04045, LPST_RS01990, LPST_RS04595, LPST_RS04175, LPST_RS07980, LPST_RS04190, LPST_RS07900, LPST_RS04140, LPST_RS11605, LPST_RS05395, LPST_RS06050, LPST_RS04195, LPST_RS04320, LPST_RS06590, LPST_RS02580, LPST_RS02555, LPST_RS04250, LPST_RS02205, WP_013355211.1, LPST_RS02530, LPST_RS06060, LPST_RS01775, LPST_RS01865, LPST_RS04170, LPST_RS04135, LPST_RS07975, LPST_RS09700, LPST_RS04260, LPST_RS06225, LPST_RS08210, LPST_RS02590, LPST_RS05655, LPST_RS04150, LPST_RS04245, LPST_RS07940, LPST_RS08765, LPST_RS09020, LPST_RS02585, LPST_RS04590, LPST_RS04200, LPST_RS04160, LPST_RS02525, LPST_RS04315, LPST_RS04180, LPST_RS00045, LPST_RS06480, WP_003644319.1, LPST_RS06230, LPST_RS09135, LPST_RS00055, LPST_RS04145, LPST_RS04155, LPST_RS04205, LPST_RS04210, LPST_RS06375, LPST_RS04185, LPST_RS02230, LPST_RS06545, LPST_RS04255, LPST_RS15295, LPST_RS04100, LPST_RS07530, LPST_RS07890, rpoD, LPST_RS00160, LPST_RS04105, rnpA, LPST_RS15100, LPST_RS06585, LPST_RS08160, LPST_RS00155